GlycolysisGluconeogenesis in Escherichia coli str. K-12 substr. MG1655
Subsystem of E. coli pgi21h (JBEI/jqmm), a genome-scale metabolic model of Escherichia coli str. K-12 substr. MG1655. It holds 18 reactions and 29 genes.

reaction | equation | compartment | EC | gene rule | PMID
Enolase | D Glycerate 2 phosphate ⇌ H2O + Phosphoenolpyruvate | cytosol | 4.2.1.11 | eno | -
Pyruvate kinase | ADP + H + Phosphoenolpyruvate → ATP + Pyruvate | cytosol | 2.7.1.40 | pykA or pykF | -
Pyruvate dehydrogenase | CoA + NAD+ + Pyruvate → Acetyl CoA + CO2 + Nicotinamide adenine dinucleotide reduced | cytosol | 1.2.1, 1.2.1.51, 1.2.4.1 | aceE and aceF and lpd | -
Phosphoenolpyruvate synthase | ATP + H2O + Pyruvate → AMP + 2 H + Phosphoenolpyruvate + Phosphate | cytosol | 2.7.9.2 | ppsA | -
Phosphoglycerate mutase | D Glycerate 2 phosphate ⇌ 3 Phospho D glycerate | cytosol | 5.4.2.1, 5.4.2.11, 5.4.2.12 | ytjC or gpmA or gpmM | -
Phosphoglycerate kinase | 3 Phospho D glycerate + ATP ⇌ 3 Phospho D glyceroyl phosphate + ADP | cytosol | 2.7.2.3 | pgk | -
Fructose 6-phosphate aldolase | D Fructose 6 phosphate → Dihydroxyacetone + Glyceraldehyde 3 phosphate | cytosol | 4.1.2 | fsaA or fsaB | -
Fructose-bisphosphate aldolase | D Fructose 1 6 bisphosphate ⇌ Dihydroxyacetone phosphate + Glyceraldehyde 3 phosphate | cytosol | 4.1.2.13 | fbaA or fbaB or ydjI | -
Triose-phosphate isomerase | Dihydroxyacetone phosphate ⇌ Glyceraldehyde 3 phosphate | cytosol | 5.3.1.1 | tpiA | -
Glyceraldehyde-3-phosphate dehydrogenase | Glyceraldehyde 3 phosphate + NAD+ + Phosphate → 3 Phospho D glyceroyl phosphate + H + Nicotinamide adenine dinucleotide reduced | cytosol | 1.2.1.12, 1.2.1.59 | gapA or (gapC and gapC) | -
Fructose-bisphosphatase | D Fructose 1 6 bisphosphate + H2O → D Fructose 6 phosphate + Phosphate | cytosol | 3.1.3.11 | fbp | -
Phosphofructokinase | ATP + D Fructose 6 phosphate → ADP + D Fructose 1 6 bisphosphate + H | cytosol | 2.7.1.11 | pfkA or pfkB | -
Glucose-6-phosphate isomerase | D Glucose 6 phosphate ⇌ D Fructose 6 phosphate | cytosol | 5.3.1.9 | pgi | - Closed in the default model.
Glucose-1-phosphatase | D Glucose 1 phosphate + H2O → D Glucose + Phosphate | cytosol | 3.1.3.10 | agp | -
Hexokinase (D-glucose:ATP) | ATP + D Glucose → ADP + D Glucose 6 phosphate + H | cytosol | 2.7.1.1, 2.7.1.2 | glk | -
Glycogen phosphorylase | glycogen + Phosphate → D Glucose 1 phosphate | cytosol | - | glgP or malP | -
Glucose-1-phosphate adenylyltransferase | ATP + D Glucose 1 phosphate + H → ADPglucose + Diphosphate | cytosol | 2.7.7.27 | glgC | -
Glycogen synthase (ADPGlc) | ADPglucose → ADP + glycogen + H | cytosol | 2.4.1.21 | glgA | -

Genes: eno, fsaA, fsaB, fbaA, fbaB, ydjI, fbp, agp, gapA, gapC, glgP, malP, glgA, glgC, glk, aceE, aceF, lpd, pfkA, pfkB, pgi, pgk, ytjC, gpmA, gpmM, ppsA, pykA, pykF, tpiA